One subsystem of AGORA2 Enterococcus faecium EnGen0314, a genome-scale metabolic model of Enterococcus faecium EnGen0314, version 2.01: 90 reactions and 5 genes.

1. 2-methylpropionyl-ACPmalonyl-[acyl-carrier-protein] C-acyltransferase (decarboxylating), EC 2.3.1.41
   2-methylpropionyl-ACP,isobutyryl-ACP + H+ + Malonyl-[acyl-carrier protein] -> 4-methyl-3-oxo-pentanoyl-ACP + acyl carrier protein + CO2  (cytosol)
   Genes: UKE_RS15345 and UKE_RS15365

2. 4-methyl-3-oxo-pentanoyl-ACPNADP+ oxidoreductase, EC 1.1.1.100
   4-methyl-3-oxo-pentanoyl-ACP + H+ + NADPH <-> 4-methyl-3-hydroxy-pentanoyl-ACP + NADP+  (cytosol)
   Genes: UKE_RS04645 or UKE_RS15350

3. 3-methylbutanoyl-ACPmalonyl-[acyl-carrier-protein] C-acyltransferase (decarboxylating), EC 2.3.1.41
   3-methylbutanoyl-ACP,isovaleryl-ACP + H+ + Malonyl-[acyl-carrier protein] -> 5-methyl-3-oxo-hexanoyl-ACP + acyl carrier protein + CO2  (cytosol)
   Genes: UKE_RS15365 and UKE_RS15345

4. 5-methyl-3-oxo-hexanoyl-ACPNADP+ oxidoreductase, EC 1.1.1.100
   5-methyl-3-oxo-hexanoyl-ACP + H+ + NADPH <-> 5-methyl-3-hydroxy-hexanoyl-ACP + NADP+  (cytosol)
   Genes: UKE_RS15350 or UKE_RS04645

5. 5-methyl-3-hydroxy-hexanoyl-ACP hydro-lyase, EC 4.2.1.59
   5-methyl-3-hydroxy-hexanoyl-ACP -> 5-methyl-trans-hex-2-enoyl-ACP + H2O  (cytosol)

6. 5-methyl-trans-hex-2-enoyl-ACPNAD+ oxidoreductase (A-specific), EC 1.3.1.9
   5-methyl-trans-hex-2-enoyl-ACP + H+ + NADH -> 5-methyl-hexanoyl-ACP + NAD+  (cytosol)
   Genes: UKE_RS13770

7. 5-methyl-hexanoyl-ACPmalonyl-[acyl-carrier-protein] C-acyltransferase (decarboxylating), EC 2.3.1.41
   5-methyl-hexanoyl-ACP + H+ + Malonyl-[acyl-carrier protein] -> 7-methyl-3-oxo-octanoyl-ACP + acyl carrier protein + CO2  (cytosol)
   Genes: UKE_RS15345 and UKE_RS15365

8. 7-methyl-3-oxo-octanoyl-ACPNADP+ oxidoreductase, EC 1.1.1.100
   7-methyl-3-oxo-octanoyl-ACP + H+ + NADPH <-> 7-methyl-3-hydroxy-octanoyl-ACP + NADP+  (cytosol)
   Genes: UKE_RS04645 or UKE_RS15350

9. 7-methyl-3-hydroxy-octanoyl-ACP hydro-lyase, EC 4.2.1.59
   7-methyl-3-hydroxy-octanoyl-ACP -> 7-methyl-trans-oct-2-enoyl-ACP + H2O  (cytosol)

10. 7-methyl-trans-oct-2-enoyl-ACPNAD+ oxidoreductase (A-specific), EC 1.3.1.9
   7-methyl-trans-oct-2-enoyl-ACP + H+ + NADH -> 7-methyl-octanoyl-ACP + NAD+  (cytosol)
   Genes: UKE_RS13770

11. 7-methyl-octanoyl-ACPmalonyl-[acyl-carrier-protein] C-acyltransferase (decarboxylating), EC 2.3.1.41
   7-methyl-octanoyl-ACP + H+ + Malonyl-[acyl-carrier protein] -> 9-methyl-3-oxo-decanoyl-ACP + acyl carrier protein + CO2  (cytosol)
   Genes: UKE_RS15365 and UKE_RS15345

12. 9-methyl-3-oxo-decanoyl-ACPNADP+ oxidoreductase, EC 1.1.1.100
   9-methyl-3-oxo-decanoyl-ACP + H+ + NADPH <-> 9-methyl-3-hydroxy-decanoyl-ACP + NADP+  (cytosol)
   Genes: UKE_RS04645 or UKE_RS15350

13. 9-methyl-3-hydroxy-decanoyl-ACP hydro-lyase, EC 4.2.1.59
   9-methyl-3-hydroxy-decanoyl-ACP -> 9-methyl-trans-dec-2-enoyl-ACP + H2O  (cytosol)

14. 9-methyl-trans-dec-2-enoyl-ACPNAD+ oxidoreductase (A-specific), EC 1.3.1.9
   9-methyl-trans-dec-2-enoyl-ACP + H+ + NADH -> 9-methyl-decanoyl-ACP + NAD+  (cytosol)
   Genes: UKE_RS13770

15. 9-methyl-decanoyl-ACPmalonyl-[acyl-carrier-protein] C-acyltransferase (decarboxylating), EC 2.3.1.41
   9-methyl-decanoyl-ACP + H+ + Malonyl-[acyl-carrier protein] -> 11-methyl-3-oxo-dodecanoyl-ACP + acyl carrier protein + CO2  (cytosol)
   Genes: UKE_RS15345 and UKE_RS15365

16. 11-methyl-3-oxo-dodecanoyl-ACPNADP+ oxidoreductase, EC 1.1.1.100
   11-methyl-3-oxo-dodecanoyl-ACP + H+ + NADPH <-> 11-methyl-3-hydroxy-dodecanoyl-ACP + NADP+  (cytosol)
   Genes: UKE_RS15350 or UKE_RS04645

17. 11-methyl-3-hydroxy-dodecanoyl-ACP hydro-lyase, EC 4.2.1.59
   11-methyl-3-hydroxy-dodecanoyl-ACP -> 11-methyl-trans-dodec-2-enoyl-ACP + H2O  (cytosol)

18. 11-methyl-trans-dodec-2-enoyl-ACPNAD+ oxidoreductase (A-specific), EC 1.3.1.9
   11-methyl-trans-dodec-2-enoyl-ACP + H+ + NADH -> 11-methyl-dodecanoyl-ACP + NAD+  (cytosol)
   Genes: UKE_RS13770

19. 11-methyl-dodecanoyl-ACPmalonyl-[acyl-carrier-protein] C-acyltransferase (decarboxylating), EC 2.3.1.41
   11-methyl-dodecanoyl-ACP + H+ + Malonyl-[acyl-carrier protein] -> 13-methyl-3-oxo-tetra-decanoyl-ACP + acyl carrier protein + CO2  (cytosol)
   Genes: UKE_RS15365 and UKE_RS15345

20. 13-methyl-3-oxo-tetra-decanoyl-ACPNADP+ oxidoreductase, EC 1.1.1.100
   13-methyl-3-oxo-tetra-decanoyl-ACP + H+ + NADPH <-> 13-methyl-3-hydroxy-tetra-decanoyl-ACP + NADP+  (cytosol)
   Genes: UKE_RS04645 or UKE_RS15350

21. 13-methyl-3-hydroxy-tetra-decanoyl-ACP hydro-lyase, EC 4.2.1.59
   13-methyl-3-hydroxy-tetra-decanoyl-ACP -> 13-methyl-trans-tetra-dec-2-enoyl-ACP + H2O  (cytosol)

22. 13-methyl-trans-tetra-dec-2-enoyl-ACPNAD+ oxidoreductase (A-specific), EC 1.3.1.9
   13-methyl-trans-tetra-dec-2-enoyl-ACP + H+ + NADH -> 13-methyl-tetra-decanoyl-ACP + NAD+  (cytosol)
   Genes: UKE_RS13770

23. 13-methyl-tetra-decanoyl-ACPmalonyl-[acyl-carrier-protein] C-acyltransferase (decarboxylating), EC 2.3.1.41
   13-methyl-tetra-decanoyl-ACP + H+ + Malonyl-[acyl-carrier protein] -> 15-methyl-3-oxo-hexa-decanoyl-ACP + acyl carrier protein + CO2  (cytosol)
   Genes: UKE_RS15365 and UKE_RS15345

24. 15-methyl-3-oxo-hexa-decanoyl-ACPNADP+ oxidoreductase, EC 1.1.1.100
   15-methyl-3-oxo-hexa-decanoyl-ACP + H+ + NADPH <-> 15-methyl-3-hydroxy-hexa-decanoyl-ACP + NADP+  (cytosol)
   Genes: UKE_RS15350 or UKE_RS04645

25. 15-methyl-3-hydroxy-hexa-decanoyl-ACP hydro-lyase, EC 4.2.1.59
   15-methyl-3-hydroxy-hexa-decanoyl-ACP -> 15-methyl-trans-hexa-dec-2-enoyl-ACP + H2O  (cytosol)

26. 15-methyl-trans-hexa-dec-2-enoyl-ACPNAD+ oxidoreductase (A-specific), EC 1.3.1.9
   15-methyl-trans-hexa-dec-2-enoyl-ACP + H+ + NADH -> 15-methyl-hexa-decanoyl-ACP + NAD+  (cytosol)
   Genes: UKE_RS13770

27. 4-methyl-3-oxo-hexanoyl-ACPmalonyl-[acyl-carrier-protein] C-acyltransferase (decarboxylating), EC 2.3.1.41
   2-methylbutanoyl-ACP,2-methylbutyryl-ACP + H+ + Malonyl-[acyl-carrier protein] -> 4-methyl-3-oxo-hexanoyl-ACP + acyl carrier protein + CO2  (cytosol)
   Genes: UKE_RS15345 and UKE_RS15365

28. 4-methyl-3-oxo-hexanoyl-ACPNADP+ oxidoreductase, EC 1.1.1.100
   4-methyl-3-oxo-hexanoyl-ACP + H+ + NADPH <-> 4-methyl-3-hydroxy-hexanoyl-ACP + NADP+  (cytosol)
   Genes: UKE_RS15350 or UKE_RS04645

29. 4-methyl-3-hydroxy-hexanoyl-ACP hydro-lyase, EC 4.2.1.59
   4-methyl-3-hydroxy-hexanoyl-ACP -> 4-methyl-trans-hex-2-enoyl-ACP + H2O  (cytosol)

30. 4-methyl-trans-hex-2-enoyl-ACPNAD+ oxidoreductase (A-specific), EC 1.3.1.9
   4-methyl-trans-hex-2-enoyl-ACP + H+ + NADH -> 4-methyl-hexanoyl-ACP + NAD+  (cytosol)
   Genes: UKE_RS13770

31. 4-methyl-hexanoyl-ACPmalonyl-[acyl-carrier-protein] C-acyltransferase (decarboxylating), EC 2.3.1.41
   4-methyl-hexanoyl-ACP + H+ + Malonyl-[acyl-carrier protein] -> 6-methyl-3-oxo-octanoyl-ACP + acyl carrier protein + CO2  (cytosol)
   Genes: UKE_RS15365 and UKE_RS15345

32. 6-methyl-3-oxo-octanoyl-ACPNADP+ oxidoreductase, EC 1.1.1.100
   6-methyl-3-oxo-octanoyl-ACP + H+ + NADPH <-> 6-methyl-3-hydroxy-octanoyl-ACP + NADP+  (cytosol)
   Genes: UKE_RS15350 or UKE_RS04645

33. 6-methyl-3-hydroxy-octanoyl-ACP hydro-lyase, EC 4.2.1.59
   6-methyl-3-hydroxy-octanoyl-ACP -> 6-methyl-trans-oct-2-enoyl-ACP + H2O  (cytosol)

34. 6-methyl-trans-oct-2-enoyl-ACPNAD+ oxidoreductase (A-specific), EC 1.3.1.9
   6-methyl-trans-oct-2-enoyl-ACP + H+ + NADH -> 6-methyl-octanoyl-ACP + NAD+  (cytosol)
   Genes: UKE_RS13770

35. 6-methyl-octanoyl-ACPmalonyl-[acyl-carrier-protein] C-acyltransferase (decarboxylating), EC 2.3.1.41
   6-methyl-octanoyl-ACP + H+ + Malonyl-[acyl-carrier protein] -> 8-methyl-3-oxo-decanoyl-ACP + acyl carrier protein + CO2  (cytosol)
   Genes: UKE_RS15365 and UKE_RS15345

36. 8-methyl-3-oxo-decanoyl-ACPNADP+ oxidoreductase, EC 1.1.1.100
   8-methyl-3-oxo-decanoyl-ACP + H+ + NADPH <-> 8-methyl-3-hydroxy-decanoyl-ACP + NADP+  (cytosol)
   Genes: UKE_RS15350 or UKE_RS04645

37. 8-methyl-3-hydroxy-decanoyl-ACP hydro-lyase, EC 4.2.1.59
   8-methyl-3-hydroxy-decanoyl-ACP -> 8-methyl-trans-dec-2-enoyl-ACP + H2O  (cytosol)

38. 8-methyl-trans-dec-2-enoyl-ACPNAD+ oxidoreductase (A-specific), EC 1.3.1.9
   8-methyl-trans-dec-2-enoyl-ACP + H+ + NADH -> 8-methyl-decanoyl-ACP + NAD+  (cytosol)
   Genes: UKE_RS13770

39. 8-methyl-decanoyl-ACPmalonyl-[acyl-carrier-protein] C-acyltransferase (decarboxylating), EC 2.3.1.41
   8-methyl-decanoyl-ACP + H+ + Malonyl-[acyl-carrier protein] -> 10-methyl-3-oxo-dodecanoyl-ACP + acyl carrier protein + CO2  (cytosol)
   Genes: UKE_RS15365 and UKE_RS15345

40. 10-methyl-3-oxo-dodecanoyl-ACPNADP+ oxidoreductase, EC 1.1.1.100
   10-methyl-3-oxo-dodecanoyl-ACP + H+ + NADPH <-> 10-methyl-3-hydroxy-dodecanoyl-ACP + NADP+  (cytosol)
   Genes: UKE_RS04645 or UKE_RS15350

41. 10-methyl-3-hydroxy-dodecanoyl-ACP hydro-lyase, EC 4.2.1.59
   10-methyl-3-hydroxy-dodecanoyl-ACP -> 10-methyl-trans-dodec-2-enoyl-ACP + H2O  (cytosol)

42. 10-methyl-trans-dodec-2-enoyl-ACPNAD+ oxidoreductase (A-specific), EC 1.3.1.9
   10-methyl-trans-dodec-2-enoyl-ACP + H+ + NADH -> 10-methyl-dodecanoyl-ACP + NAD+  (cytosol)
   Genes: UKE_RS13770

43. 10-methyl-dodecanoyl-ACPmalonyl-[acyl-carrier-protein] C-acyltransferase (decarboxylating), EC 2.3.1.41
   10-methyl-dodecanoyl-ACP + H+ + Malonyl-[acyl-carrier protein] -> 12-methyl-3-oxo-tetra-decanoyl-ACP + acyl carrier protein + CO2  (cytosol)
   Genes: UKE_RS15345 and UKE_RS15365

44. 12-methyl-3-oxo-tetra-decanoyl-ACPNADP+ oxidoreductase, EC 1.1.1.100
   12-methyl-3-oxo-tetra-decanoyl-ACP + H+ + NADPH <-> 12-methyl-3-hydroxy-tetra-decanoyl-ACP + NADP+  (cytosol)
   Genes: UKE_RS15350 or UKE_RS04645

45. 12-methyl-3-hydroxy-tetra-decanoyl-ACP hydro-lyase, EC 4.2.1.59
   12-methyl-3-hydroxy-tetra-decanoyl-ACP -> 12-methyl-trans-tetra-dec-2-enoyl-ACP + H2O  (cytosol)

46. 12-methyl-trans-tetra-dec-2-enoyl-ACPNAD+ oxidoreductase (A-specific), EC 1.3.1.9
   12-methyl-trans-tetra-dec-2-enoyl-ACP + H+ + NADH -> 12-methyl-tetra-decanoyl-ACP + NAD+  (cytosol)
   Genes: UKE_RS13770

47. 12-methyl-tetra-decanoyl-ACPmalonyl-[acyl-carrier-protein] C-acyltransferase (decarboxylating), EC 2.3.1.41
   12-methyl-tetra-decanoyl-ACP + H+ + Malonyl-[acyl-carrier protein] -> 14-methyl-3-oxo-hexa-decanoyl-ACP + acyl carrier protein + CO2  (cytosol)
   Genes: UKE_RS15345 and UKE_RS15365

48. 14-methyl-3-oxo-hexa-decanoyl-ACPNADP+ oxidoreductase, EC 1.1.1.100
   14-methyl-3-oxo-hexa-decanoyl-ACP + H+ + NADPH <-> 14-methyl-3-hydroxy-hexa-decanoyl-ACP + NADP+  (cytosol)
   Genes: UKE_RS15350 or UKE_RS04645

49. 14-methyl-3-hydroxy-hexa-decanoyl-ACP hydro-lyase, EC 4.2.1.59
   14-methyl-3-hydroxy-hexa-decanoyl-ACP -> 14-methyl-trans-hexa-dec-2-enoyl-ACP + H2O  (cytosol)

50. 14-methyl-trans-hexa-dec-2-enoyl-ACPNAD+ oxidoreductase (A-specific), EC 1.3.1.9
   14-methyl-trans-hexa-dec-2-enoyl-ACP + H+ + NADH -> 14-methyl-hexa-decanoyl-ACP + NAD+  (cytosol)
   Genes: UKE_RS13770

51. enoyl-[acyl-carrier-protein] reductase (NADH) (n-C10:0), EC 1.3.1.9
   H+ + NADH + trans-Dec-2-enoyl-[acyl-carrier protein] -> Decanoyl-ACP (n-C10:0ACP) + NAD+  (cytosol)
   Genes: UKE_RS13770

52. 3-oxoacyl-[acyl-carrier-protein] synthase (n-C12:0), EC 2.3.1.41
   Decanoyl-ACP (n-C10:0ACP) + H+ + Malonyl-[acyl-carrier protein] -> 3-Oxododecanoyl-[acyl-carrier protein] + acyl carrier protein + CO2  (cytosol)
   Genes: UKE_RS15345 and UKE_RS15365

53. 3-oxoacyl-[acyl-carrier-protein] reductase (n-C12:0), EC 1.1.1.100
   3-Oxododecanoyl-[acyl-carrier protein] + H+ + NADPH <-> (R)-3-Hydroxydodecanoyl-[acyl-carrier protein] + NADP+  (cytosol)
   Genes: UKE_RS04645 or UKE_RS15350

54. 10-methyl-trans-undec-2-enoyl-ACPNAD+ oxidoreductase (A-specific), EC 1.3.1.9
   10-methyl-trans-undec-2-enoyl-ACP + H+ + NADH -> 10-methyl-undecanoyl-ACP + NAD+  (cytosol)
   Genes: UKE_RS13770

55. 10-methyl-undecanoyl-ACPmalonyl-[acyl-carrier-protein] C-acyltransferase (decarboxylating), EC 2.3.1.41
   10-methyl-undecanoyl-ACP + H+ + Malonyl-[acyl-carrier protein] -> 12-methyl-3-oxo-tridecanoyl-ACP + acyl carrier protein + CO2  (cytosol)
   Genes: UKE_RS15365 and UKE_RS15345

56. 12-methyl-3-oxo-tridecanoyl-ACPNADP+ oxidoreductase, EC 1.1.1.100
   12-methyl-3-oxo-tridecanoyl-ACP + H+ + NADPH <-> 12-methyl-3-hydroxy-tridecanoyl-ACP + NADP+  (cytosol)
   Genes: UKE_RS15350 or UKE_RS04645

57. enoyl-[acyl-carrier-protein] reductase (NADH) (n-C12:0), EC 1.3.1.9
   H+ + NADH + trans-Dodec-2-enoyl-[acyl-carrier protein] -> Dodecanoyl-ACP (n-C12:0ACP) + NAD+  (cytosol)
   Genes: UKE_RS13770

58. 3-oxoacyl-[acyl-carrier-protein] synthase (n-C14:0), EC 2.3.1.41
   Dodecanoyl-ACP (n-C12:0ACP) + H+ + Malonyl-[acyl-carrier protein] -> 3-Oxotetradecanoyl-[acyl-carrier protein] + acyl carrier protein + CO2  (cytosol)
   Genes: UKE_RS15345 and UKE_RS15365

59. 3-oxoacyl-[acyl-carrier-protein] reductase (n-C14:0), EC 1.1.1.100
   3-Oxotetradecanoyl-[acyl-carrier protein] + H+ + NADPH <-> (R)-3-Hydroxytetradecanoyl-[acyl-carrier protein] + NADP+  (cytosol)
   Genes: UKE_RS15350 or UKE_RS04645

60. 12-methyl-trans-tridec-2-enoyl-ACPNAD+ oxidoreductase (A-specific), EC 1.3.1.9
   12-methyl-trans-tridec-2-enoyl-ACP + H+ + NADH -> 12-methyl-tridecanoyl-ACP + NAD+  (cytosol)
   Genes: UKE_RS13770

61. 12-methyl-tridecanoyl-ACPmalonyl-[acyl-carrier-protein] C-acyltransferase (decarboxylating), EC 2.3.1.41
   12-methyl-tridecanoyl-ACP + H+ + Malonyl-[acyl-carrier protein] -> 14-methyl-3-oxo-pentadecanoyl-ACP + acyl carrier protein + CO2  (cytosol)
   Genes: UKE_RS15365 and UKE_RS15345

62. 14-methyl-3-oxo-pentadecanoyl-ACPNADP+ oxidoreductase, EC 1.1.1.100
   14-methyl-3-oxo-pentadecanoyl-ACP + H+ + NADPH <-> 14-methyl-3-hydroxy-pentadecanoyl-ACP + NADP+  (cytosol)
   Genes: UKE_RS15350 or UKE_RS04645

63. enoyl-[acyl-carrier-protein] reductase (NADH) (n-C14:0), EC 1.3.1.9
   H+ + NADH + trans-Tetradec-2-enoyl-[acyl-carrier protein] -> Myristoyl-ACP (n-C14:0ACP) + NAD+  (cytosol)
   Genes: UKE_RS13770

64. 3-oxoacyl-[acyl-carrier-protein] synthase (n-C16:0), EC 2.3.1.41
   H+ + Malonyl-[acyl-carrier protein] + Myristoyl-ACP (n-C14:0ACP) -> 3-Oxohexadecanoyl-[acyl-carrier protein] + acyl carrier protein + CO2  (cytosol)
   Genes: UKE_RS15365 and UKE_RS15345

65. 3-oxoacyl-[acyl-carrier-protein] reductase (n-C16:0), EC 1.1.1.100
   3-Oxohexadecanoyl-[acyl-carrier protein] + H+ + NADPH <-> R-3-hydroxypalmitoyl-[acyl-carrier protein] + NADP+  (cytosol)
   Genes: UKE_RS15350 or UKE_RS04645

66. 14-methyl-trans-pentadec-2-enoyl-ACPNAD+ oxidoreductase (A-specific), EC 1.3.1.9
   14-methyl-trans-pentadec-2-enoyl-ACP + H+ + NADH -> 14-methyl-pentadecanoyl-ACP + NAD+  (cytosol)
   Genes: UKE_RS13770

67. enoyl-[acyl-carrier-protein] reductase (NADH) (n-C16:0), EC 1.3.1.9
   H+ + NADH + trans-Hexadec-2-enoyl-[acyl-carrier protein] -> NAD+ + Palmitoyl-ACP (n-C16:0ACP)  (cytosol)
   Genes: UKE_RS13770

68. 3-oxoacyl-[acyl-carrier-protein] synthase (n-C18:0), EC 2.3.1.41
   H+ + Malonyl-[acyl-carrier protein] + Palmitoyl-ACP (n-C16:0ACP) -> 3-Oxooctadecanoyl-[acyl-carrier protein] + acyl carrier protein + CO2  (cytosol)
   Genes: UKE_RS15345 and UKE_RS15365

69. 3-oxoacyl-[acyl-carrier-protein] reductase (n-C18:0), EC 1.1.1.100
   3-Oxooctadecanoyl-[acyl-carrier protein] + H+ + NADPH <-> (R)-3-Hydroxyoctadecanoyl-[acyl-carrier protein] + NADP+  (cytosol)
   Genes: UKE_RS04645 or UKE_RS15350

70. enoyl-[acyl-carrier-protein] reductase (NADH) (n-C18:0), EC 1.3.1.9
   H+ + NADH + trans-octadec-2-enoyl-[acyl-carrier protein] -> NAD+ + Octadecanoyl-ACP (n-C18:0ACP)  (cytosol)
   Genes: UKE_RS13770

71. enoyl-[acyl-carrier-protein] reductase (NADH) (n-C4:0), EC 1.3.1.9
   But-2-enoyl-[acyl-carrier protein] + H+ + NADH -> Butyryl-ACP (n-C4:0ACP) + NAD+  (cytosol)
   Genes: UKE_RS13770

72. 3-oxoacyl-[acyl-carrier-protein] synthase (n-C6:0), EC 2.3.1.41
   Butyryl-ACP (n-C4:0ACP) + H+ + Malonyl-[acyl-carrier protein] -> 3-Oxohexanoyl-[acyl-carrier protein] + acyl carrier protein + CO2  (cytosol)
   Genes: UKE_RS15365 and UKE_RS15345

73. 3-oxoacyl-[acyl-carrier-protein] reductase (n-C6:0), EC 1.1.1.100
   3-Oxohexanoyl-[acyl-carrier protein] + H+ + NADPH <-> (R)-3-Hydroxyhexanoyl-[acyl-carrier protein] + NADP+  (cytosol)
   Genes: UKE_RS04645 or UKE_RS15350

74. 4-methyl-trans-pent-2-enoyl-ACPNAD+ oxidoreductase (A-specific), EC 1.3.1.9
   4-methyl-trans-pent-2-enoyl-ACP + H+ + NADH -> 4-methyl-pentanoyl-ACP + NAD+  (cytosol)
   Genes: UKE_RS13770

75. 4-methyl-pentanoyl-ACPmalonyl-[acyl-carrier-protein] C-acyltransferase (decarboxylating), EC 2.3.1.41
   4-methyl-pentanoyl-ACP + H+ + Malonyl-[acyl-carrier protein] -> 6-methyl-3-oxo-heptanoyl-ACP + acyl carrier protein + CO2  (cytosol)
   Genes: UKE_RS15345 and UKE_RS15365

76. 6-methyl-3-oxo-heptanoyl-ACPNADP+ oxidoreductase, EC 1.1.1.100
   6-methyl-3-oxo-heptanoyl-ACP + H+ + NADPH <-> 6-methyl-3-hydroxy-heptanoyl-ACP + NADP+  (cytosol)
   Genes: UKE_RS15350 or UKE_RS04645

77. enoyl-[acyl-carrier-protein] reductase (NADH) (n-C6:0), EC 1.3.1.9
   H+ + NADH + trans-Hex-2-enoyl-[acyl-carrier protein] -> Hexanoyl-ACP (n-C6:0ACP) + NAD+  (cytosol)
   Genes: UKE_RS13770

78. 3-oxoacyl-[acyl-carrier-protein] synthase (n-C8:0), EC 2.3.1.41
   H+ + Hexanoyl-ACP (n-C6:0ACP) + Malonyl-[acyl-carrier protein] -> 3-Oxooctanoyl-[acyl-carrier protein] + acyl carrier protein + CO2  (cytosol)
   Genes: UKE_RS15365 and UKE_RS15345

79. 3-oxoacyl-[acyl-carrier-protein] reductase (n-C8:0), EC 1.1.1.100
   3-Oxooctanoyl-[acyl-carrier protein] + H+ + NADPH <-> (R)-3-Hydroxyoctanoyl-[acyl-carrier protein] + NADP+  (cytosol)
   Genes: UKE_RS04645 or UKE_RS15350

80. 6-methyl-trans-hept-2-enoyl-ACPNAD+ oxidoreductase (A-specific), EC 1.3.1.9
   6-methyl-trans-hept-2-enoyl-ACP + H+ + NADH -> 6-methyl-heptanoyl-ACP + NAD+  (cytosol)
   Genes: UKE_RS13770

81. 6-methyl-heptanoyl-ACPmalonyl-[acyl-carrier-protein] C-acyltransferase (decarboxylating), EC 2.3.1.41
   6-methyl-heptanoyl-ACP + H+ + Malonyl-[acyl-carrier protein] -> 8-methyl-3-oxo-nonanoyl-ACP + acyl carrier protein + CO2  (cytosol)
   Genes: UKE_RS15365 and UKE_RS15345

82. 8-methyl-3-oxo-nonanoyl-ACPNADP+ oxidoreductase, EC 1.1.1.100
   8-methyl-3-oxo-nonanoyl-ACP + H+ + NADPH <-> 8-methyl-3-hydroxy-nonanoyl-ACP + NADP+  (cytosol)
   Genes: UKE_RS04645 or UKE_RS15350

83. enoyl-[acyl-carrier-protein] reductase (NADH) (n-C8:0), EC 1.3.1.9
   H+ + NADH + trans-Oct-2-enoyl-[acyl-carrier protein] -> NAD+ + Octanoyl-ACP (n-C8:0ACP)  (cytosol)
   Genes: UKE_RS13770

84. 3-oxoacyl-[acyl-carrier-protein] synthase (n-C10:0), EC 2.3.1.41
   H+ + Malonyl-[acyl-carrier protein] + Octanoyl-ACP (n-C8:0ACP) -> 3-Oxodecanoyl-[acyl-carrier protein] + acyl carrier protein + CO2  (cytosol)
   Genes: UKE_RS15365 and UKE_RS15345

85. 3-oxoacyl-[acyl-carrier-protein] reductase (n-C10:0), EC 1.1.1.100
   3-Oxodecanoyl-[acyl-carrier protein] + H+ + NADPH <-> (R)-3-Hydroxydecanoyl-[acyl-carrier protein] + NADP+  (cytosol)
   Genes: UKE_RS15350 or UKE_RS04645

86. 8-methyl-trans-non-2-enoyl-ACPNAD+ oxidoreductase (A-specific), EC 1.3.1.9
   8-methyl-trans-non-2-enoyl-ACP + H+ + NADH -> 8-methyl-nonanoyl-ACP + NAD+  (cytosol)
   Genes: UKE_RS13770

87. 8-methyl-nonanoyl-ACPmalonyl-[acyl-carrier-protein] C-acyltransferase (decarboxylating), EC 2.3.1.41
   8-methyl-nonanoyl-ACP + H+ + Malonyl-[acyl-carrier protein] -> 10-methyl-3-oxo-undecanoyl-ACP + acyl carrier protein + CO2  (cytosol)
   Genes: UKE_RS15345 and UKE_RS15365

88. 10-methyl-3-oxo-undecanoyl-ACPNADP+ oxidoreductase, EC 1.1.1.100
   10-methyl-3-oxo-undecanoyl-ACP + H+ + NADPH <-> 10-methyl-3-hydroxy-undecanoyl-ACP + NADP+  (cytosol)
   Genes: UKE_RS15350 or UKE_RS04645

89. beta-ketoacyl-ACP synthase, EC 2.3.1.41
   Acetyl-ACP + H+ + Malonyl-[acyl-carrier protein] -> acyl carrier protein + Acetoacetyl-ACP + CO2  (cytosol)
   Genes: UKE_RS15365 and UKE_RS15345

90. 3-oxoacyl-[acyl-carrier-protein] reductase (n-C4:0), EC 1.1.1.100
   Acetoacetyl-ACP + H+ + NADPH <-> (3R)-3-Hydroxyacyl-[acyl-carrier protein] + NADP+  (cytosol)
   Genes: UKE_RS15350 or UKE_RS04645

Genes: UKE_RS15350, UKE_RS04645, UKE_RS15365, UKE_RS15345, UKE_RS13770

Subsystem: Fatty acid synthesis